EMBL GEMs Allisonella histaminiformans DSM 15230: Folate Metabolism
Organism: Allisonella histaminiformans DSM 15230
10 reactions and 7 genes.
The model file names no subsystems; reactions are grouped by the subsystem or pathway that their identifiers have in BiGG, VMH, KEGG or MetaCyc, so a group may be only a fragment of its pathway.

1. Formate-tetrahydrofolate ligase (FTHFLi), EC 6.3.4.3
   ATP + Formate + 5,6,7,8-Tetrahydrofolate => 10-Formyltetrahydrofolate + ADP + Phosphate  (cytosol)
   Genes: WP_091365450.1 or WP_091365452.1

2. Methenyltetrahydrofolate cyclohydrolase (MTHFC), EC 3.5.4.9
   H2O + 5,10-Methenyltetrahydrofolate <=> 10-Formyltetrahydrofolate + H+  (cytosol)
   Genes: WP_091365450.1 or WP_091365452.1

3. Glycolaldehyde dehydrogenase (GCALDD), EC 1.2.1.21
   Glycolaldehyde + H2O + NAD+ => Glycolate + 2 H+ + NADH  (cytosol)

4. 2-amino-4-hydroxy-6-hydroxymethyldihydropteridine diphosphokinase (HPPK)
   ATP + 2 Amino 4 hydroxy 6 hydroxymethyl 7 8 dihydropteridine => AMP + H+ + 2 Amino 4 hydroxy 6 hydroxymethyl 7 8 dihydropteridine diphosphate  (cytosol)
   Genes: WP_091364078.1

5. Dihydropteroate synthase (FOLD3), EC 2.5.1.15
   4-Aminobenzoate + 2 Amino 4 hydroxy 6 hydroxymethyl 7 8 dihydropteridine diphosphate => Dihydropteroate + Diphosphate  (cytosol)
   Genes: WP_091364074.1 or WP_091364078.1

6. Methylenetetrahydrofolate dehydrogenase (NADP) (MTHFD), EC 1.5.1.5
   5,10-Methylenetetrahydrofolate + NADP+ <=> 5,10-Methenyltetrahydrofolate + NADPH  (cytosol)
   Genes: WP_091365452.1

7. Tetrahydrofolate aminomethyltransferase (THFAT), EC 2.1.2.10
   H2O + 5,10-Methenyltetrahydrofolate => 5-Formyltetrahydrofolate + H+  (cytosol)
   Genes: WP_091363718.1

8. 5 formethyltetrahydrofolate cyclo ligase (FTHFCL), EC 6.3.3.2
   5-Formyltetrahydrofolate + ATP => ADP + 5,10-Methenyltetrahydrofolate + Phosphate  (cytosol)
   Genes: WP_091364018.1

9. Dihydrofolate reductase (DHFOR2)
   7,8-Dihydrofolate + NADP+ <=> NADPH + Folate  (cytosol)
   Genes: WP_091362752.1

10. Folate reductase (FOLR2), EC 1.5.1.3
   NADPH + Folate => 7,8-Dihydrofolate + NADP+  (cytosol)
   Genes: WP_091362752.1

Genes: WP_091362752.1, WP_091364074.1, WP_091364078.1, WP_091364018.1, WP_091365450.1, WP_091365452.1, WP_091363718.1